Glycine, serine, alanine, and threonine metabolism in Ruminococcaceae nov ERR1022451
Subsystem of AGORA2 Ruminococcaceae nov ERR1022451, a genome-scale metabolic model of Ruminococcaceae nov ERR1022451, version 2.01. It holds 15 reactions and 30 genes.

1. aspartate kinase, irreversible (ASPKi)
   L-aspartate + ATP -> 4-Phospho-L-aspartate + ADP  (cytosol)
   Genes: ERR1022451.contigs.RAST.CDS.492 or ERR1022451.contigs.RAST.CDS.377

2. aspartate-semialdehyde dehydrogenase (ASAD), EC 1.2.1.11
   L-Aspartate 4-semialdehyde + NADP+ + phosphate <-> 4-Phospho-L-aspartate + H+ + NADPH  (cytosol)
   Genes: ERR1022451.contigs.RAST.CDS.1018 or ERR1022451.contigs.RAST.CDS.493
   MetaNetX MNXR832

3. Choline sulfate sulfohydrolase (CHOLSH), EC 3.1.6.6
   Choline sulfate + H2O -> Choline + H+ + sulfate  (cytosol)
   Genes: ERR1022451.contigs.RAST.CDS.2491
   MetaNetX MNXR1156

4. homoserine dehydrogenase (NADH) (HSDx), EC 1.1.1.3
   L-homoserine + NAD+ <-> L-Aspartate 4-semialdehyde + H+ + NADH  (cytosol)
   Genes: ERR1022451.contigs.RAST.CDS.378
   MetaNetX MNXR3044

5. homoserine dehydrogenase (NADPH) (HSDy), EC 1.1.1.3
   L-homoserine + NADP+ <-> L-Aspartate 4-semialdehyde + H+ + NADPH  (cytosol)
   Genes: ERR1022451.contigs.RAST.CDS.378
   MetaNetX MNXR3045

6. homoserine kinase (HSK), EC 2.7.1.39
   ATP + L-homoserine -> ADP + H+ + O-phosphonato-L-homoserine(2-)  (cytosol)
   Genes: ERR1022451.contigs.RAST.CDS.1779
   Rhea 13988; KEGG R01771; MetaNetX MNXR100737

7. Threonine Synthase (THRS), EC 4.2.3.1
   H2O + O-phosphonato-L-homoserine(2-) -> phosphate + L-threonine  (cytosol)
   Genes: ERR1022451.contigs.RAST.CDS.332 or ERR1022451.contigs.RAST.CDS.2555
   KEGG R01466; MetaNetX MNXR104846

8. Threonine Aldolase (THRAr), EC 4.1.2.5
   L-threonine <-> Acetaldehyde + Glycine  (cytosol)
   Genes: ERR1022451.contigs.RAST.CDS.248
   MetaNetX MNXR5055

9. Glycine Hydroxymethyltransferase, Reversible (GHMT2r), EC 2.1.2.1
   L-serine + 5,6,7,8-Tetrahydrofolate <-> Glycine + H2O + 5,10-Methylenetetrahydrofolate  (cytosol)
   Genes: ERR1022451.contigs.RAST.CDS.2113
   Rhea 15484; KEGG R00945; MetaNetX MNXR100142

10. L-threonine dehydrogenase (THRD), EC 1.1.1.103
   NAD+ + L-threonine -> L-2-amino-3-oxobutanoic acid + H+ + NADH  (cytosol)
   Genes: ERR1022451.contigs.RAST.CDS.1953
   MetaNetX MNXR69968

11. L-Threonine Deaminase (THRD_L), EC 4.3.1.19
   L-threonine -> 2-Oxobutanoate + Ammonium  (cytosol)
   Genes: ERR1022451.contigs.RAST.CDS.2764 or ERR1022451.contigs.RAST.CDS.349
   KEGG R00996; MetaNetX MNXR104714

12. 3-Phospho-D-glycerateNAD+ 2-oxidoreductase (PGCDr), EC 1.1.1.95
   3-Phospho-D-glycerate + NAD+ <-> 3-phosphonatooxypyruvate(3-) + H+ + NADH  (cytosol)
   Genes: ERR1022451.contigs.RAST.CDS.1244 or ERR1022451.contigs.RAST.CDS.1578 or ERR1022451.contigs.RAST.CDS.1634 or ERR1022451.contigs.RAST.CDS.3431 or ERR1022451.contigs.RAST.CDS.2648 or ERR1022451.contigs.RAST.CDS.1595 or ERR1022451.contigs.RAST.CDS.302 or ERR1022451.contigs.RAST.CDS.1241 or ERR1022451.contigs.RAST.CDS.3056 or ERR1022451.contigs.RAST.CDS.2678 or ERR1022451.contigs.RAST.CDS.1198 or ERR1022451.contigs.RAST.CDS.1955 or ERR1022451.contigs.RAST.CDS.1099 or ERR1022451.contigs.RAST.CDS.1473
   MetaNetX MNXR4184

13. Phosphoserine Transaminase (PSERT), EC 2.6.1.52
   3-phosphonatooxypyruvate(3-) + L-glutamate -> 2-Oxoglutarate + O-Phospho-L-serine  (cytosol)
   Genes: ERR1022451.contigs.RAST.CDS.3055
   Rhea 14332; KEGG R04173; MetaNetX MNXR103225

14. Phosphoserine Phosphatase (L-Serine) (PSP_L), EC 3.1.3.3
   H2O + O-Phospho-L-serine -> phosphate + L-serine  (cytosol)
   Genes: ERR1022451.contigs.RAST.CDS.1779
   Rhea 21211; KEGG R00582; MetaNetX MNXR103260

15. sarcosine oxidase (SARCOX), EC 1.5.3.1
   H2O + O2 + Sarcosine -> formaldehyde + Glycine + Hydrogen peroxide  (cytosol)
   Genes: unknown gene and ERR1022451.contigs.RAST.CDS.487
   MetaNetX MNXR4772

Genes: ERR1022451.contigs.RAST.CDS.1018, ERR1022451.contigs.RAST.CDS.493, ERR1022451.contigs.RAST.CDS.492, ERR1022451.contigs.RAST.CDS.377, ERR1022451.contigs.RAST.CDS.2491, ERR1022451.contigs.RAST.CDS.2113, ERR1022451.contigs.RAST.CDS.378, ERR1022451.contigs.RAST.CDS.1779, ERR1022451.contigs.RAST.CDS.1244, ERR1022451.contigs.RAST.CDS.1578, ERR1022451.contigs.RAST.CDS.1634, ERR1022451.contigs.RAST.CDS.3431, ERR1022451.contigs.RAST.CDS.2648, ERR1022451.contigs.RAST.CDS.1595, ERR1022451.contigs.RAST.CDS.302, ERR1022451.contigs.RAST.CDS.1241, ERR1022451.contigs.RAST.CDS.3056, ERR1022451.contigs.RAST.CDS.2678, ERR1022451.contigs.RAST.CDS.1198, ERR1022451.contigs.RAST.CDS.1955, ERR1022451.contigs.RAST.CDS.1099, ERR1022451.contigs.RAST.CDS.1473, ERR1022451.contigs.RAST.CDS.3055, ERR1022451.contigs.RAST.CDS.487, ERR1022451.contigs.RAST.CDS.248, ERR1022451.contigs.RAST.CDS.1953, ERR1022451.contigs.RAST.CDS.2764, ERR1022451.contigs.RAST.CDS.349, ERR1022451.contigs.RAST.CDS.332, ERR1022451.contigs.RAST.CDS.2555